Pathway: Carotenoid biosynthesis - Haloquadratum walsbyi DSM 16790
KEGG pathway hwa00906
Organism: Haloquadratum walsbyi DSM 16790 (Prokaryotes > Archaea > Methanobacteriota > Haloquadratum)
Projected from a reference pathway through KEGG orthologs, so not all of it need apply to this organism.
Class: Metabolism > Metabolism of terpenoids and polyketides

## Bacterioruberin biosynthesis, archaea, lycopene => bacterioruberin (module M01041, complete in this genome)
Step 1: Lycopene => Dihydroisopentenyldehydrorhodopin. Dimethylallyl diphosphate + Lycopene + H2O <=> Dihydroisopentenyldehydrorhodopin + Diphosphate (R12285, EC 2.5.1.150). Catalysed by lycopene elongase/hydratase (dihydrobisanhydrobacterioruberin-forming): lyeJ (HQ_2862A).
Step 2: Dihydroisopentenyldehydrorhodopin => Isopentenyldehydrorhodopin. Dihydroisopentenyldehydrorhodopin + Acceptor <=> Isopentenyldehydrorhodopin + Reduced acceptor (R12708, EC 1.3.99.37). Catalysed by 1-hydroxy-2-isopentenylcarotenoid 3,4-desaturase: crtI2 (HQ_1794A), crtD (HQ_2863A).
Step 3: Isopentenyldehydrorhodopin => Dihydrobisanhydrobacterioruberin. Dimethylallyl diphosphate + Isopentenyldehydrorhodopin + H2O <=> Dihydrobisanhydrobacterioruberin + Diphosphate (R12286, EC 2.5.1.150). Catalysed by lycopene elongase/hydratase (dihydrobisanhydrobacterioruberin-forming): lyeJ.
Step 4: Dihydrobisanhydrobacterioruberin => Bisanhydrobacterioruberin. Dihydrobisanhydrobacterioruberin + Acceptor <=> Bisanhydrobacterioruberin + Reduced acceptor (R12709, EC 1.3.99.37). Catalysed by 1-hydroxy-2-isopentenylcarotenoid 3,4-desaturase: crtI2, crtD.
Step 5: Bisanhydrobacterioruberin => Monoanhydrobacterioruberin. Monoanhydrobacterioruberin <=> Bisanhydrobacterioruberin + H2O (R12712, EC 4.2.1.161). Catalysed by bisanhydrobacterioruberin hydratase: cruF (HQ_2861A).
Step 6: Monoanhydrobacterioruberin => Bacterioruberin. Bacterioruberin <=> Monoanhydrobacterioruberin + H2O (R12711, EC 4.2.1.161). Catalysed by bisanhydrobacterioruberin hydratase: cruF.

## Zeaxanthin biosynthesis, lycopene => beta-carotene => zeaxanthin (module M01045, partly present)
Step 1: Lycopene <=> gamma-Carotene (R05341, EC 5.5.1.19). Catalysed by lycopene beta-cyclase: crtY (HQ_1018A).
Step 2: gamma-Carotene <=> beta-Carotene (R03824, EC 5.5.1.19). Catalysed by lycopene beta-cyclase: crtY.
Step 3: beta-Carotene => beta-Cryptoxanthin. Reaction R07558. No gene is listed for this step.
Step 4: beta-Cryptoxanthin => Zeaxanthin. Reaction R07559. No gene is listed for this step.

## Further reactions
Geranylgeranyl diphosphate => Prephytoene diphosphate. 2 Geranylgeranyl diphosphate <=> Diphosphate + Prephytoene diphosphate (R02065, EC 2.5.1.32). Catalysed by 15-cis-phytoene synthase: crtB (HQ_2860A).
Prephytoene diphosphate => 15-cis-Phytoene. Prephytoene diphosphate <=> Diphosphate + 15-cis-Phytoene (R04218, EC 2.5.1.32). Catalysed by 15-cis-phytoene synthase: crtB.
Prephytoene diphosphate => 15-cis-Phytoene. Prephytoene diphosphate <=> all-trans-Phytoene + Diphosphate (R07270, EC 2.5.1.32). Catalysed by 15-cis-phytoene synthase: crtB.

## Modules complete in this genome
Bacterioruberin biosynthesis, archaea, lycopene => bacterioruberin (M01041)
